A KEGG organism pathway
Organism: Pimephales promelas (fathead minnow) (Eukaryotes > Animals > Fishes > Cypriniformes) (part 1 of 2)
Derived from the reference map by orthology, which does not show that the pathway is active here.

## Reaction sequence 1
(1) beta-D-Glucose 6-phosphate <=> D-Glucono-1,5-lactone 6-phosphate. beta-D-Glucose 6-phosphate + NADP+ <=> D-Glucono-1,5-lactone 6-phosphate + NADPH + H+ (R02736, EC 1.1.1.363, 1.1.1.49). Catalysed by glucose-6-phosphate 1-dehydrogenase: g6pd (120488160). Alternatively: beta-D-Glucose 6-phosphate + NAD+ <=> D-Glucono-1,5-lactone 6-phosphate + NADH + H+ (R10907, EC 1.1.1.363). Catalysed by glucose-6-phosphate 1-dehydrogenase: g6pd.
(2) D-Glucono-1,5-lactone 6-phosphate <=> 6-Phospho-D-gluconate. D-Glucono-1,5-lactone 6-phosphate + H2O <=> 6-Phospho-D-gluconate (R02035, EC 3.1.1.31). Catalysed by 6-phosphogluconolactonase: pgls (120473049).
(3) 6-Phospho-D-gluconate <=> D-Ribulose 5-phosphate. 6-Phospho-D-gluconate + NADP+ <=> D-Ribulose 5-phosphate + CO2 + NADPH + H+ (R01528, EC 1.1.1.44). Catalysed by 6-phosphogluconate dehydrogenase: pgd (120463712). Alternatively: 6-Phospho-D-gluconate + NAD+ <=> D-Ribulose 5-phosphate + CO2 + NADH + H+ (R10221, EC 1.1.1.343). Catalysed by 6-phosphogluconate dehydrogenase: pgd.
(4) D-Ribulose 5-phosphate <=> D-Xylulose 5-phosphate (R01529, EC 5.1.3.1). Catalysed by ribulose-phosphate 3-epimerase: rpe (120461132).
(5) From the product of step 3: D-Ribulose 5-phosphate <=> D-Ribose 5-phosphate. D-Ribose 5-phosphate <=> D-Ribulose 5-phosphate (R01056, EC 5.3.1.6). Catalysed by ribose 5-phosphate isomerase A: rpia (120479863).
(6) D-Ribose 5-phosphate + D-Xylulose 5-phosphate <=> Sedoheptulose 7-phosphate + D-Glyceraldehyde 3-phosphate. Sedoheptulose 7-phosphate + D-Glyceraldehyde 3-phosphate <=> D-Ribose 5-phosphate + D-Xylulose 5-phosphate (R01641, EC 2.2.1.1). Catalysed by transketolase: tktb (120463042), tkta (120480510).
(7) Sedoheptulose 7-phosphate + D-Glyceraldehyde 3-phosphate <=> D-Erythrose 4-phosphate + D-Fructose 6-phosphate (R08575, EC 2.2.1.2). Catalysed by transaldolase: taldo1 (120459976).
(8) D-Erythrose 4-phosphate + D-Xylulose 5-phosphate <=> D-Fructose 6-phosphate + D-Glyceraldehyde 3-phosphate. D-Fructose 6-phosphate + D-Glyceraldehyde 3-phosphate <=> D-Erythrose 4-phosphate + D-Xylulose 5-phosphate (R01067, EC 2.2.1.1). Catalysed by transketolase: tktb, tkta.
(9) D-Fructose 6-phosphate <=> alpha-D-Glucose 6-phosphate. alpha-D-Glucose 6-phosphate <=> D-Fructose 6-phosphate (R13199, EC 5.3.1.9). Catalysed by glucose-6-phosphate isomerase: gpia (120468185), gpib (120487590).
(10) alpha-D-Glucose 6-phosphate <=> beta-D-Glucose 6-phosphate (R02739, EC 5.3.1.9). Catalysed by glucose-6-phosphate isomerase: gpia, gpib.

## Reaction sequence 2 (genes listed for only part of it)
(1) CO2 + D-Ribulose 1,5-bisphosphate <=> 3-Phospho-D-glycerate. Reaction R00024. No gene is listed for this step.
(2) 3-Phospho-D-glycerate <=> 3-Phospho-D-glyceroyl phosphate. ATP + 3-Phospho-D-glycerate <=> ADP + 3-Phospho-D-glyceroyl phosphate (R01512, EC 2.7.2.3). Catalysed by phosphoglycerate kinase: pgk1 (120482701).
(3) 3-Phospho-D-glyceroyl phosphate <=> D-Glyceraldehyde 3-phosphate. D-Glyceraldehyde 3-phosphate + Orthophosphate + NAD+ <=> 3-Phospho-D-glyceroyl phosphate + NADH + H+ (R01061, EC 1.2.1.12). Catalysed by glyceraldehyde 3-phosphate dehydrogenase (phosphorylating): gapdh (120495043).
(4) D-Glyceraldehyde 3-phosphate <=> Glycerone phosphate (R01015, EC 5.3.1.1). Catalysed by triosephosphate isomerase (TIM): tpi1b (120484293), tpi1a (120485626).
(5) D-Glyceraldehyde 3-phosphate + Glycerone phosphate <=> D-Fructose 1,6-bisphosphate. D-Fructose 1,6-bisphosphate <=> Glycerone phosphate + D-Glyceraldehyde 3-phosphate (R01068, EC 4.1.2.13). Catalysed by fructose-bisphosphate aldolase, class I: 120469013, aldoab (120469036), aldoca (120479000), aldob (120481581), aldoaa (120489939), aldocb (120490887).
(6) D-Fructose 1,6-bisphosphate <=> D-Fructose 6-phosphate. D-Fructose 1,6-bisphosphate + H2O <=> D-Fructose 6-phosphate + Orthophosphate (R00762, EC 3.1.3.11). Catalysed by fructose-1,6-bisphosphatase I: fbp2 (120461701), fbp1a (120461704), fbp1b (120461740).
(7) D-Fructose 6-phosphate + D-Glyceraldehyde 3-phosphate <=> D-Erythrose 4-phosphate + D-Xylulose 5-phosphate. Reaction R01067 (tktb, tkta), as in step 8 of reaction sequence 1.
(8) D-Erythrose 4-phosphate + Glycerone phosphate <=> Sedoheptulose 1,7-bisphosphate. Sedoheptulose 1,7-bisphosphate <=> Glycerone phosphate + D-Erythrose 4-phosphate (R01829, EC 4.1.2.13). Catalysed by fructose-bisphosphate aldolase, class I: 120469013, aldoab, aldoca, aldob, aldoaa, aldocb.
(9) From the product of step 7: D-Erythrose 4-phosphate + D-Fructose 6-phosphate <=> Sedoheptulose 7-phosphate + D-Glyceraldehyde 3-phosphate. Reaction R08575 (taldo1), as in step 7 of reaction sequence 1.
(10) From the product of step 8: Sedoheptulose 1,7-bisphosphate <=> Sedoheptulose 7-phosphate. Reaction R01845. No gene is listed for this step.
(11) Sedoheptulose 7-phosphate + D-Glyceraldehyde 3-phosphate <=> D-Ribose 5-phosphate + D-Xylulose 5-phosphate. Reaction R01641 (tktb, tkta), as in step 6 of reaction sequence 1.
(12) D-Ribose 5-phosphate <=> D-Ribulose 5-phosphate. Reaction R01056 (rpia), as in step 5 of reaction sequence 1.
(13) From the product of step 11: D-Xylulose 5-phosphate <=> D-Ribulose 5-phosphate. Reaction R01529 (rpe), as in step 4 of reaction sequence 1.
(14) D-Ribulose 5-phosphate <=> D-Ribulose 1,5-bisphosphate. Reaction R01523. No gene is listed for this step.

## Further reactions
  Acetyl-CoA <=> Malonyl-CoA. ATP + Acetyl-CoA + HCO3- <=> ADP + Orthophosphate + Malonyl-CoA (R00742, EC 6.4.1.2). Catalysed by acetyl-CoA carboxylase / biotin carboxylase 2: acacb (120469545); acetyl-CoA carboxylase / biotin carboxylase 1: acaca (120472247).
  3-Hydroxypropionyl-CoA <=> Propenoyl-CoA. 3-Hydroxypropionyl-CoA <=> Propenoyl-CoA + H2O (R03045, EC 4.2.1.17). Catalysed by enoyl-CoA hydratase: echs1 (120480023); enoyl-CoA hydratase / 3-hydroxyacyl-CoA dehydrogenase / 3,2-trans-enoyl-CoA isomerase: ehhadh (120487255); enoyl-CoA hydratase / long-chain 3-hydroxyacyl-CoA dehydrogenase: hadhaa (120460162), hadhab (120476495).
  Propanoyl-CoA <=> (S)-Methylmalonyl-CoA. ATP + Propanoyl-CoA + HCO3- <=> ADP + Orthophosphate + (S)-Methylmalonyl-CoA (R01859, EC 6.4.1.3). Catalysed by propionyl-CoA carboxylase alpha subunit: pcca (120479748); propionyl-CoA carboxylase beta subunit: pccb (120482261).
  (S)-Methylmalonyl-CoA <=> (R)-Methylmalonyl-CoA. (R)-Methylmalonyl-CoA <=> (S)-Methylmalonyl-CoA (R02765, EC 5.1.99.1). Catalysed by methylmalonyl-CoA/ethylmalonyl-CoA epimerase: mcee (120488955).
  (R)-Methylmalonyl-CoA <=> Succinyl-CoA (R00833, EC 5.4.99.2). Catalysed by methylmalonyl-CoA mutase: mmut (120492092).
  Succinate <=> Fumarate. Quinone + Succinate <=> Hydroquinone + Fumarate (R02164, EC 1.3.5.1). Catalysed by succinate dehydrogenase (ubiquinone) flavoprotein subunit: sdha (120483610); succinate dehydrogenase (ubiquinone) iron-sulfur subunit: 120462917, sdhb (120486475); succinate dehydrogenase (ubiquinone) cytochrome b560 subunit: sdhc (120495458); succinate dehydrogenase (ubiquinone) membrane anchor subunit: sdhdb (120478919).
  Fumarate <=> (S)-Malate. (S)-Malate <=> Fumarate + H2O (R01082, EC 4.2.1.2). Catalysed by fumarate hydratase, class II: fh (120462690).
  Crotonoyl-CoA <=> (S)-3-Hydroxybutanoyl-CoA. (S)-3-Hydroxybutanoyl-CoA <=> Crotonoyl-CoA + H2O (R03026, EC 4.2.1.17). Catalysed by enoyl-CoA hydratase: echs1; enoyl-CoA hydratase / 3-hydroxyacyl-CoA dehydrogenase / 3,2-trans-enoyl-CoA isomerase: ehhadh; enoyl-CoA hydratase / long-chain 3-hydroxyacyl-CoA dehydrogenase: hadhaa, hadhab.
  (S)-3-Hydroxybutanoyl-CoA <=> Acetoacetyl-CoA. (S)-3-Hydroxybutanoyl-CoA + NAD+ <=> Acetoacetyl-CoA + NADH + H+ (R01975, EC 1.1.1.35). Catalysed by 3-hydroxyacyl-CoA dehydrogenase: hadh (120491177); enoyl-CoA hydratase / 3-hydroxyacyl-CoA dehydrogenase / 3,2-trans-enoyl-CoA isomerase: ehhadh.
  Acetoacetyl-CoA <=> Acetyl-CoA. 2 Acetyl-CoA <=> CoA + Acetoacetyl-CoA (R00238, EC 2.3.1.9). Catalysed by acetyl-CoA C-acetyltransferase: acat1 (120483229), acat2 (120494044).
  Pyruvate <=> Oxaloacetate. ATP + Pyruvate + HCO3- <=> ADP + Orthophosphate + Oxaloacetate (R00344, EC 6.4.1.1). Catalysed by pyruvate carboxylase: pcxb (120477636), pcxa (120494698).
  Oxaloacetate <=> (S)-Malate. (S)-Malate + NAD+ <=> Oxaloacetate + NADH + H+ (R00342, EC 1.1.1.37). Catalysed by malate dehydrogenase: mdh1ab (120464434), mdh1aa (120489787); malate dehydrogenase: mdh2 (120482849).
  2-Oxoglutarate <=> Isocitrate. Isocitrate + NADP+ <=> 2-Oxoglutarate + CO2 + NADPH + H+ (R00267, EC 1.1.1.42). Catalysed by isocitrate dehydrogenase: idh1 (120486528), idh2 (120487637).
  Isocitrate <=> cis-Aconitate. Isocitrate <=> cis-Aconitate + H2O (R01900, EC 4.2.1.3). Catalysed by aconitate hydratase: aco1 (120477386), aco2 (120488756).
  cis-Aconitate <=> Citrate. Citrate <=> cis-Aconitate + H2O (R01325, EC 4.2.1.3). Catalysed by aconitate hydratase: aco1, aco2.
  Citrate <=> Acetyl-CoA. ATP + Citrate + CoA <=> ADP + Orthophosphate + Acetyl-CoA + Oxaloacetate (R00352, EC 2.3.3.8). Catalysed by ATP citrate (pro-S)-lyase: aclyb (120488705), aclya (120489691).
  (2S)-Ethylmalonyl-CoA <=> (2R)-Ethylmalonyl-CoA (R09979, EC 5.1.99.1). Catalysed by methylmalonyl-CoA/ethylmalonyl-CoA epimerase: mcee.
  Oxaloacetate + Acetyl-CoA <=> Citrate. Citrate + CoA <=> Acetyl-CoA + H2O + Oxaloacetate (R00351, EC 2.3.3.1). Catalysed by citrate synthase: cs (120463290).
  Isocitrate <=> Oxalosuccinate. Isocitrate + NADP+ <=> Oxalosuccinate + NADPH + H+ (R01899, EC 1.1.1.42). Catalysed by isocitrate dehydrogenase: idh1, idh2.
  Oxalosuccinate <=> 2-Oxoglutarate. Oxalosuccinate <=> 2-Oxoglutarate + CO2 (R00268, EC 1.1.1.42). Catalysed by isocitrate dehydrogenase: idh1, idh2.
  2-Oxoglutarate <=> L-Glutamate. L-Glutamate + NADP+ + H2O <=> 2-Oxoglutarate + Ammonia + NADPH + H+ (R00248, EC 1.4.1.3). Catalysed by glutamate dehydrogenase (NAD(P)+): glud1b (120471510), glud1a (120479868).
  Glutaryl-CoA <=> Crotonoyl-CoA. Glutaryl-CoA + Electron-transferring flavoprotein <=> Crotonoyl-CoA + Reduced electron-transferring flavoprotein + CO2 (R02488, EC 1.3.8.6). Catalysed by glutaryl-CoA dehydrogenase: gcdhb (120473095), gcdha (120473797).
  L-2-Aminoadipate <=> 2-Oxoadipate. L-2-Aminoadipate + 2-Oxoglutarate <=> 2-Oxoadipate + L-Glutamate (R01939, EC 2.6.1.39). Catalysed by kynurenine/2-aminoadipate aminotransferase: aadat (120470199).
  Glycine <=> L-Serine. 5,10-Methylenetetrahydrofolate + Glycine + H2O <=> Tetrahydrofolate + L-Serine (R00945, EC 2.1.2.1). Catalysed by glycine hydroxymethyltransferase: shmt2 (120464728), 120490231, 120490232.
  L-Serine <=> Hydroxypyruvate. L-Serine + Glyoxylate <=> Hydroxypyruvate + Glycine (R00588, EC 2.6.1.45). Catalysed by alanine-glyoxylate transaminase / serine-glyoxylate transaminase / serine-pyruvate transaminase: agxtb (120482780), agxta (120493114).
  Hydroxypyruvate <=> D-Glycerate. D-Glycerate + NAD+ <=> Hydroxypyruvate + NADH + H+ (R01388, EC 1.1.1.81). Catalysed by glyoxylate/hydroxypyruvate reductase: grhpra (120460688), grhprb (120493665).
  D-Glycerate <=> 2-Phospho-D-glycerate. D-Glycerate + ATP <=> 2-Phospho-D-glycerate + ADP (R08572, EC 2.7.1.165). Catalysed by glycerate 2-kinase: glyctk (120491432).
  2-Phospho-D-glycerate <=> Phosphoenolpyruvate. 2-Phospho-D-glycerate <=> Phosphoenolpyruvate + H2O (R00658, EC 4.2.1.11). Catalysed by enolase 1/2/3: eno1a (120463680), eno3 (120484087), eno2 (120485625), eno1b (120491495).
  5-Carboxy-2-pentenoyl-CoA <=> (3S)-3-Hydroxyadipyl-CoA. 5-Carboxy-2-pentenoyl-CoA + H2O <=> (3S)-3-Hydroxyadipyl-CoA (R06942, EC 4.2.1.17). Catalysed by enoyl-CoA hydratase: echs1; enoyl-CoA hydratase / 3-hydroxyacyl-CoA dehydrogenase / 3,2-trans-enoyl-CoA isomerase: ehhadh; enoyl-CoA hydratase / long-chain 3-hydroxyacyl-CoA dehydrogenase: hadhaa, hadhab.
  (3S)-3-Hydroxyadipyl-CoA <=> 3-Oxoadipyl-CoA. (3S)-3-Hydroxyadipyl-CoA + NAD+ <=> 3-Oxoadipyl-CoA + NADH + H+ (R06941, EC 1.1.1.35). Catalysed by 3-hydroxyacyl-CoA dehydrogenase: hadh; enoyl-CoA hydratase / 3-hydroxyacyl-CoA dehydrogenase / 3,2-trans-enoyl-CoA isomerase: ehhadh.
  Oxaloacetate <=> L-Aspartate. L-Aspartate + 2-Oxoglutarate <=> Oxaloacetate + L-Glutamate (R00355, EC 2.6.1.1). Catalysed by aspartate aminotransferase, cytoplasmic: got1 (120468606), got1l1 (120486182); aspartate aminotransferase, mitochondrial: got2b (120477276), got2a (120487776).
  Pyruvate <=> L-Alanine. L-Alanine + 2-Oxoglutarate <=> Pyruvate + L-Glutamate (R00258, EC 2.6.1.2). Catalysed by alanine transaminase: gpt (120469699), si:ch211-217a12.1 (120488811), 120488947, gptl (120492010), gpt2 (120493898).
  Acetate <=> Acetyl-CoA. ATP + Acetate + CoA <=> AMP + Diphosphate + Acetyl-CoA (R00235, EC 6.2.1.1). Catalysed by acetyl-CoA synthetase: acss2l (120461040), acss2 (120463261), acss1 (120494166).
  Formate + Tetrahydrofolate <=> 10-Formyltetrahydrofolate. Tetrahydrofolate + Formate + ATP <=> ADP + Orthophosphate + 10-Formyltetrahydrofolate (R00943, EC 6.3.4.3). Catalysed by methylenetetrahydrofolate dehydrogenase (NADP+) / methenyltetrahydrofolate cyclohydrolase / formyltetrahydrofolate synthetase: mthfd1b (120462370), mthfd1a (120494079).
  10-Formyltetrahydrofolate <=> 5,10-Methenyltetrahydrofolate. 5,10-Methenyltetrahydrofolate + H2O <=> 10-Formyltetrahydrofolate + H+ (R01655, EC 3.5.4.9). Catalysed by methylenetetrahydrofolate dehydrogenase (NADP+) / methenyltetrahydrofolate cyclohydrolase / formyltetrahydrofolate synthetase: mthfd1b, mthfd1a.
  5,10-Methenyltetrahydrofolate <=> 5,10-Methylenetetrahydrofolate. 5,10-Methylenetetrahydrofolate + NADP+ <=> 5,10-Methenyltetrahydrofolate + NADPH (R01220, EC 1.5.1.5). Catalysed by methylenetetrahydrofolate dehydrogenase (NADP+) / methenyltetrahydrofolate cyclohydrolase / formyltetrahydrofolate synthetase: mthfd1b, mthfd1a.
  (2R)-3-Sulfolactate <=> 3-Sulfopyruvate. (2R)-3-Sulfolactate + NAD+ <=> 3-Sulfopyruvate + NADH + H+ (R07136, EC 1.1.1.37). Catalysed by malate dehydrogenase: mdh1ab, mdh1aa; malate dehydrogenase: mdh2.
  3-Oxopropanoate <=> Acetyl-CoA. 3-Oxopropanoate + CoA + NAD+ <=> Acetyl-CoA + CO2 + NADH + H+ (R00705, EC 1.2.1.18, 1.2.1.27). Catalysed by malonate-semialdehyde dehydrogenase (acetylating) / methylmalonate-semialdehyde dehydrogenase: aldh6a1 (120464076).
  3-Oxopropanoate <=> Acetyl-CoA. 3-Oxopropanoate + CoA + NADP+ <=> Acetyl-CoA + CO2 + NADPH + H+ (R00706, EC 1.2.1.18). Catalysed by malonate-semialdehyde dehydrogenase (acetylating) / methylmalonate-semialdehyde dehydrogenase: aldh6a1.
  Glycerone <=> Glycerone phosphate. ATP + Glycerone <=> ADP + Glycerone phosphate (R01011, EC 2.7.1.29). Catalysed by triose/dihydroxyacetone kinase / FAD-AMP lyase (cyclizing): 120469829, tkfc (120470392).
  D-Fructose 6-phosphate <=> D-Fructose 1,6-bisphosphate. ATP + D-Fructose 6-phosphate <=> ADP + D-Fructose 1,6-bisphosphate (R00756, EC 2.7.1.11). Catalysed by 6-phosphofructokinase 1: pfkma (120462774), pfkpa (120475803), pfkpb (120483116), pfkla (120486984), pfkmb (120491374), pfklb (120491957).
  (S)-Malate <=> Pyruvate + CO2. (S)-Malate + NADP+ <=> Pyruvate + CO2 + NADPH + H+ (R00216, EC 1.1.1.40). Catalysed by malate dehydrogenase (oxaloacetate-decarboxylating)(NADP+): me3 (120482338), me1 (120484698).
  Sulfate <=> Adenylyl sulfate. ATP + Sulfate <=> Diphosphate + Adenylyl sulfate (R00529, EC 2.7.7.4). Catalysed by 3'-phosphoadenosine 5'-phosphosulfate synthase: papss2a (120467067), papss2b (120490699), papss1 (120491096).
  Adenylyl sulfate <=> 3'-Phosphoadenylyl sulfate. ATP + Adenylyl sulfate <=> ADP + 3'-Phosphoadenylyl sulfate (R00509, EC 2.7.1.25). Catalysed by 3'-phosphoadenosine 5'-phosphosulfate synthase: papss2a, papss2b, papss1.
  Acetaldehyde <=> Acetate. Acetaldehyde + NAD+ + H2O <=> Acetate + NADH + H+ (R00710, EC 1.2.1.3). Catalysed by aldehyde dehydrogenase (NAD+): aldh2.2 (120472096), aldh3a1 (120478684), aldh3a2a (120478685), aldh3a2b (120482441), aldh16a1 (120489575); aldehyde dehydrogenase family 9 member A1: aldh9a1b (120471402), 120482966, aldh9a1a.1 (120483018); aldehyde dehydrogenase family 7 member A1: aldh7a1 (120479733).
  Acetaldehyde <=> Acetate. Acetaldehyde + NADP+ + H2O <=> Acetate + NADPH + H+ (R00711, EC 1.2.1.5). Catalysed by aldehyde dehydrogenase (NAD(P)+): aldh3b4 (120470326), aldh3b1 (120490331).
  Ethylene oxide <=> Ethylene glycol. Ethylene oxide + H2O <=> Ethylene glycol (R05842, EC 3.3.2.10). Catalysed by soluble epoxide hydrolase / lipid-phosphate phosphatase: ephx2 (120480857).
  Glycolate <=> Glyoxylate. Glycolate + NADP+ <=> Glyoxylate + NADPH + H+ (R00465, EC 1.1.1.79). Catalysed by glyoxylate/hydroxypyruvate reductase: grhpra, grhprb.
  Glycolate <=> Glyoxylate. Glycolate + Oxygen <=> Glyoxylate + Hydrogen peroxide (R00475, EC 1.1.3.15). Catalysed by (S)-2-hydroxy-acid oxidase: hao1 (120464128), hao2 (120466877).
  Succinate <=> Succinyl-CoA. ITP + Succinate + CoA <=> IDP + Orthophosphate + Succinyl-CoA (R00727, EC 6.2.1.4). Catalysed by succinyl-CoA synthetase alpha subunit: suclg1 (120491450); succinyl-CoA synthetase beta subunit: suclg2 (120480302), sucla2 (120491680).
  Fumarate + Acetoacetate <=> 4-Fumarylacetoacetate. Acetoacetate + Fumarate <=> 4-Fumarylacetoacetate + H2O (R01364, EC 3.7.1.2). Catalysed by fumarylacetoacetase: fah (120479007).
  Pyruvate <=> Phosphoenolpyruvate. ATP + Pyruvate <=> ADP + Phosphoenolpyruvate (R00200, EC 2.7.1.40). Catalysed by pyruvate kinase: pkmb (120469046), pkma (120487632), pklr (120491101).
  Pyruvate <=> Acetyl-CoA. Pyruvate + CoA + NAD+ <=> Acetyl-CoA + CO2 + NADH + H+ (R00209, EC 1.2.1.104). Catalysed by pyruvate dehydrogenase E1 component subunit alpha: pdha1a (120469293), pdha1b (120488342); pyruvate dehydrogenase E1 component subunit beta: pdhb (120492953); dihydrolipoyl dehydrogenase: dld (120460372); pyruvate dehydrogenase E2 component (dihydrolipoyllysine-residue acetyltransferase): 120494474, dlat (120494514).
  Succinate semialdehyde <=> Succinate. Succinate semialdehyde + NAD+ + H2O <=> Succinate + NADH + H+ (R00713, EC 1.2.1.24). Catalysed by succinate-semialdehyde dehydrogenase: aldh5a1 (120484682).
  Oxaloacetate <=> Phosphoenolpyruvate. GTP + Oxaloacetate <=> GDP + Phosphoenolpyruvate + CO2 (R00431, EC 4.1.1.32). Catalysed by phosphoenolpyruvate carboxykinase (GTP): pck1 (120464821), pck2 (120475893).
  Oxaloacetate <=> Phosphoenolpyruvate. ITP + Oxaloacetate <=> IDP + Phosphoenolpyruvate + CO2 (R00726, EC 4.1.1.32). Catalysed by phosphoenolpyruvate carboxykinase (GTP): pck1, pck2.
  L-Glutamate <=> 2-Oxoglutarate. L-Glutamate + NAD+ + H2O <=> 2-Oxoglutarate + Ammonia + NADH + H+ (R00243, EC 1.4.1.3). Catalysed by glutamate dehydrogenase (NAD(P)+): glud1b, glud1a.

This pathway is Microbial metabolism in diverse environments - Pimephales promelas (fathead minnow).
KEGG pathway pprm01120
Class: Pathway map
